A KEGG organism pathway
Organism: Desulfobacca acetoxidans (Prokaryotes > Bacteria > Thermodesulfobacteriota > Desulfobacca)
Genes are placed on KEGG's reference pathway by orthology. The organism may not use every step.
Only part of this genome's gene assignments is listed here. (part 1 of 2)

Reaction sequence 1
Step 1: Pyruvate <=> (S)-2-Acetolactate. (S)-2-Acetolactate + CO2 <=> 2 Pyruvate (R00226, EC 2.2.1.6). Catalysed by acetolactate synthase I/II/III large subunit: Desac_2532; acetolactate synthase I/III small subunit: Desac_2531.
Step 2: (S)-2-Acetolactate <=> 3-Hydroxy-3-methyl-2-oxobutanoic acid (R05071, EC 1.1.1.86). Catalysed by ketol-acid reductoisomerase: Desac_2529.
Step 3: 3-Hydroxy-3-methyl-2-oxobutanoic acid <=> (R)-2,3-Dihydroxy-3-methylbutanoate. (R)-2,3-Dihydroxy-3-methylbutanoate + NADP+ <=> 3-Hydroxy-3-methyl-2-oxobutanoic acid + NADPH + H+ (R04440, EC 1.1.1.86). Catalysed by ketol-acid reductoisomerase: Desac_2529.
* Alternative to steps 2-3: (S)-2-Acetolactate => (R)-2,3-Dihydroxy-3-methylbutanoate. (R)-2,3-Dihydroxy-3-methylbutanoate + NADP+ <=> (S)-2-Acetolactate + NADPH + H+ (R04439, EC 1.1.1.86). Catalysed by ketol-acid reductoisomerase: Desac_2529.
Step 4: (R)-2,3-Dihydroxy-3-methylbutanoate <=> 3-Methyl-2-oxobutanoic acid. (R)-2,3-Dihydroxy-3-methylbutanoate <=> 3-Methyl-2-oxobutanoic acid + H2O (R04441, EC 4.2.1.9). Catalysed by dihydroxy-acid dehydratase: Desac_0484.
Step 5: 3-Methyl-2-oxobutanoic acid <=> L-Valine. L-Valine + 2-Oxoglutarate <=> 3-Methyl-2-oxobutanoic acid + L-Glutamate (R01214, EC 2.6.1.42). Catalysed by branched-chain amino acid aminotransferase: Desac_0224.
Step 6: New starting compound: 2-Oxobutanoate <=> (S)-2-Aceto-2-hydroxybutanoate. Pyruvate + 2-Oxobutanoate <=> (S)-2-Aceto-2-hydroxybutanoate + CO2 (R08648, EC 2.2.1.6). Catalysed by acetolactate synthase I/II/III large subunit: Desac_2532; acetolactate synthase I/III small subunit: Desac_2531.
Step 7: (S)-2-Aceto-2-hydroxybutanoate <=> (R)-3-Hydroxy-3-methyl-2-oxopentanoate (R05069, EC 1.1.1.86). Catalysed by ketol-acid reductoisomerase: Desac_2529.
Step 8: (R)-3-Hydroxy-3-methyl-2-oxopentanoate <=> (R)-2,3-Dihydroxy-3-methylpentanoate. (R)-2,3-Dihydroxy-3-methylpentanoate + NADP+ <=> (R)-3-Hydroxy-3-methyl-2-oxopentanoate + NADPH + H+ (R05068, EC 1.1.1.86). Catalysed by ketol-acid reductoisomerase: Desac_2529.
Step 9: (R)-2,3-Dihydroxy-3-methylpentanoate <=> (S)-3-Methyl-2-oxopentanoic acid. (R)-2,3-Dihydroxy-3-methylpentanoate <=> (S)-3-Methyl-2-oxopentanoic acid + H2O (R05070, EC 4.2.1.9). Catalysed by dihydroxy-acid dehydratase: Desac_0484.
Step 10: (S)-3-Methyl-2-oxopentanoic acid <=> L-Isoleucine. L-Isoleucine + 2-Oxoglutarate <=> (S)-3-Methyl-2-oxopentanoic acid + L-Glutamate (R02199, EC 2.6.1.42). Catalysed by branched-chain amino acid aminotransferase: Desac_0224.

Reaction sequence 2
Step 1: L-Aspartate <=> 4-Phospho-L-aspartate. ATP + L-Aspartate <=> ADP + 4-Phospho-L-aspartate (R00480, EC 2.7.2.4). Catalysed by aspartate kinase: Desac_2333.
Step 2: 4-Phospho-L-aspartate <=> L-Aspartate 4-semialdehyde. L-Aspartate 4-semialdehyde + Orthophosphate + NADP+ <=> 4-Phospho-L-aspartate + NADPH + H+ (R02291, EC 1.2.1.11). Catalysed by aspartate-semialdehyde dehydrogenase: Desac_2923.
Step 3: L-Aspartate 4-semialdehyde <=> (2S,4S)-4-Hydroxy-2,3,4,5-tetrahydrodipicolinate. L-Aspartate 4-semialdehyde + Pyruvate <=> (2S,4S)-4-Hydroxy-2,3,4,5-tetrahydrodipicolinate + H2O (R10147, EC 4.3.3.7). Catalysed by 4-hydroxy-tetrahydrodipicolinate synthase: Desac_2489.
Step 4: (2S,4S)-4-Hydroxy-2,3,4,5-tetrahydrodipicolinate <=> 2,3,4,5-Tetrahydrodipicolinate. 2,3,4,5-Tetrahydrodipicolinate + NAD+ + H2O <=> (2S,4S)-4-Hydroxy-2,3,4,5-tetrahydrodipicolinate + NADH + H+ (R04198, EC 1.17.1.8). Catalysed by 4-hydroxy-tetrahydrodipicolinate reductase: Desac_2490. Alternatively: 2,3,4,5-Tetrahydrodipicolinate + NADP+ + H2O <=> (2S,4S)-4-Hydroxy-2,3,4,5-tetrahydrodipicolinate + NADPH + H+ (R04199, EC 1.17.1.8). Catalysed by 4-hydroxy-tetrahydrodipicolinate reductase: Desac_2490.
Step 5: 2,3,4,5-Tetrahydrodipicolinate <=> LL-2,6-Diaminoheptanedioate. LL-2,6-Diaminoheptanedioate + 2-Oxoglutarate <=> 2,3,4,5-Tetrahydrodipicolinate + L-Glutamate + H2O (R07613, EC 2.6.1.83). Catalysed by LL-diaminopimelate aminotransferase: Desac_2493.
Step 6: LL-2,6-Diaminoheptanedioate <=> meso-2,6-Diaminoheptanedioate (R02735, EC 5.1.1.7). Catalysed by diaminopimelate epimerase: Desac_2488.
Step 7: meso-2,6-Diaminoheptanedioate <=> L-Lysine. meso-2,6-Diaminoheptanedioate <=> L-Lysine + CO2 (R00451, EC 4.1.1.20). Catalysed by diaminopimelate decarboxylase: Desac_2487.

Reaction sequence 3
Step 1: Phosphoenolpyruvate + D-Erythrose 4-phosphate <=> 2-Dehydro-3-deoxy-D-arabino-heptonate 7-phosphate. Phosphoenolpyruvate + D-Erythrose 4-phosphate + H2O <=> 2-Dehydro-3-deoxy-D-arabino-heptonate 7-phosphate + Orthophosphate (R01826, EC 2.5.1.54). Catalysed by 3-deoxy-7-phosphoheptulonate synthase: Desac_0927.
Step 2: 2-Dehydro-3-deoxy-D-arabino-heptonate 7-phosphate <=> 3-Dehydroquinate. 2-Dehydro-3-deoxy-D-arabino-heptonate 7-phosphate <=> 3-Dehydroquinate + Orthophosphate (R03083, EC 4.2.3.4). Catalysed by 3-dehydroquinate synthase: Desac_0928.
Step 3: 3-Dehydroquinate <=> 3-Dehydroshikimate. 3-Dehydroquinate <=> 3-Dehydroshikimate + H2O (R03084, EC 4.2.1.10). Catalysed by 3-dehydroquinate dehydratase I: Desac_0649.
Step 4: 3-Dehydroshikimate <=> Shikimate. Shikimate + NADP+ <=> 3-Dehydroshikimate + NADPH + H+ (R02413, EC 1.1.1.25). Catalysed by shikimate dehydrogenase: Desac_0648.
Step 5: Shikimate <=> Shikimate 3-phosphate. ATP + Shikimate <=> ADP + Shikimate 3-phosphate (R02412, EC 2.7.1.71). Catalysed by shikimate kinase: Desac_2685.
Step 6: Shikimate 3-phosphate <=> 5-O-(1-Carboxyvinyl)-3-phosphoshikimate. Phosphoenolpyruvate + Shikimate 3-phosphate <=> Orthophosphate + 5-O-(1-Carboxyvinyl)-3-phosphoshikimate (R03460, EC 2.5.1.19). Catalysed by 3-phosphoshikimate 1-carboxyvinyltransferase: Desac_0647.
Step 7: 5-O-(1-Carboxyvinyl)-3-phosphoshikimate <=> Chorismate. 5-O-(1-Carboxyvinyl)-3-phosphoshikimate <=> Chorismate + Orthophosphate (R01714, EC 4.2.3.5). Catalysed by chorismate synthase: Desac_2686.

Reaction sequence 4
Step 1: Chorismate <=> Anthranilate. Chorismate + Ammonia <=> Anthranilate + Pyruvate + H2O (R00985, EC 4.1.3.27). Catalysed by anthranilate synthase component I: Desac_1832; anthranilate synthase component II: Desac_1831. Alternatively: Chorismate + L-Glutamine <=> Anthranilate + Pyruvate + L-Glutamate (R00986, EC 4.1.3.27). Catalysed by anthranilate synthase component I: Desac_1832; anthranilate synthase component II: Desac_1831.
Step 2: Anthranilate <=> N-(5-Phospho-D-ribosyl)anthranilate. N-(5-Phospho-D-ribosyl)anthranilate + Diphosphate <=> Anthranilate + 5-Phospho-alpha-D-ribose 1-diphosphate (R01073, EC 2.4.2.18). Catalysed by anthranilate phosphoribosyltransferase: Desac_2676, Desac_2702.
Step 3: N-(5-Phospho-D-ribosyl)anthranilate <=> 1-(2-Carboxyphenylamino)-1-deoxy-D-ribulose 5-phosphate (R03509, EC 5.3.1.24). Catalysed by phosphoribosylanthranilate isomerase: Desac_2679.
Step 4: 1-(2-Carboxyphenylamino)-1-deoxy-D-ribulose 5-phosphate <=> Indoleglycerol phosphate. 1-(2-Carboxyphenylamino)-1-deoxy-D-ribulose 5-phosphate <=> Indoleglycerol phosphate + CO2 + H2O (R03508, EC 4.1.1.48). Catalysed by indole-3-glycerol phosphate synthase: Desac_2677.
Step 5: Indoleglycerol phosphate <=> L-Tryptophan. L-Serine + Indoleglycerol phosphate <=> L-Tryptophan + D-Glyceraldehyde 3-phosphate + H2O (R02722, EC 4.2.1.20). Catalysed by tryptophan synthase alpha chain: Desac_2681; tryptophan synthase beta chain: Desac_2680; tryptophan synthase beta chain: Desac_0739.

Reaction sequence 5
Step 1: 3-Methyl-2-oxobutanoic acid + Acetyl-CoA <=> alpha-Isopropylmalate. alpha-Isopropylmalate + CoA <=> Acetyl-CoA + 3-Methyl-2-oxobutanoic acid + H2O (R01213, EC 2.3.3.13). Catalysed by 2-isopropylmalate synthase: Desac_2332, Desac_2526.
Step 2: alpha-Isopropylmalate <=> (2R,3S)-3-Isopropylmalate. alpha-Isopropylmalate <=> 2-Isopropylmaleate + H2O (R03968, EC 4.2.1.33). Catalysed by 3-isopropylmalate/(R)-2-methylmalate dehydratase large subunit: Desac_2525; 3-isopropylmalate/(R)-2-methylmalate dehydratase small subunit: Desac_2921. Then: (2R,3S)-3-Isopropylmalate <=> 2-Isopropylmaleate + H2O (R04001, EC 4.2.1.33). Catalysed by 3-isopropylmalate/(R)-2-methylmalate dehydratase large subunit: Desac_2525; 3-isopropylmalate/(R)-2-methylmalate dehydratase small subunit: Desac_2921.
Step 3: (2R,3S)-3-Isopropylmalate => 4-Methyl-2-oxopentanoate. (2R,3S)-3-Isopropylmalate + NAD+ <=> (2S)-2-Isopropyl-3-oxosuccinate + NADH + H+ (R04426, EC 1.1.1.85). Catalysed by 3-isopropylmalate dehydrogenase: Desac_2922. Then: 4-Methyl-2-oxopentanoate + CO2 <=> (2S)-2-Isopropyl-3-oxosuccinate (R01652). Non-enzymatic.

Reaction sequence 6
Step 1: D-Glucose 1-phosphate <=> dTDP-glucose. dTTP + D-Glucose 1-phosphate <=> Diphosphate + dTDP-glucose (R02328, EC 2.7.7.24). Catalysed by glucose-1-phosphate thymidylyltransferase: Desac_2540.
Step 2: dTDP-glucose <=> dTDP-4-oxo-6-deoxy-D-glucose. dTDP-glucose <=> dTDP-4-oxo-6-deoxy-D-glucose + H2O (R06513, EC 4.2.1.46). Catalysed by dTDP-glucose 4,6-dehydratase: Desac_2544.
Step 3: dTDP-4-oxo-6-deoxy-D-glucose <=> dTDP-4-dehydro-beta-L-rhamnose (R06514, EC 5.1.3.13). Catalysed by dTDP-4-dehydrorhamnose 3,5-epimerase: Desac_2545.
Step 4: dTDP-4-dehydro-beta-L-rhamnose <=> dTDP-L-rhamnose. dTDP-L-rhamnose + NADP+ <=> dTDP-4-dehydro-beta-L-rhamnose + NADPH + H+ (R02777, EC 1.1.1.133). Catalysed by dTDP-4-dehydrorhamnose reductase: Desac_2546.

Reaction sequence 7 (genes listed for only part of it)
Step 1: Siroheme <=> 12,18-Didecarboxysiroheme. Siroheme <=> 12,18-Didecarboxysiroheme + 2 CO2 (R12000, EC 4.1.1.111). Catalysed by siroheme decarboxylase: Desac_0396, Desac_2594.
Step 2: 12,18-Didecarboxysiroheme <=> Fe-coproporphyrin III. Reaction R12001.
Step 3: Fe-coproporphyrin III <=> Heme. Fe-coproporphyrin III + 2 S-Adenosyl-L-methionine <=> Heme + 2 CO2 + 2 5'-Deoxyadenosine + 2 L-Methionine (R12002, EC 1.3.98.6). Catalysed by AdoMet-dependent heme synthase: Desac_0397.

Reaction sequence 8 (genes listed for only part of it)
Step 1: GTP <=> 2,5-Diamino-6-(5-phospho-D-ribosylamino)pyrimidin-4(3H)-one. GTP + 4 H2O <=> Formate + 2,5-Diamino-6-(5-phospho-D-ribosylamino)pyrimidin-4(3H)-one + 2 Orthophosphate (R00425, EC 3.5.4.25). Catalysed by 3,4-dihydroxy 2-butanone 4-phosphate synthase / GTP cyclohydrolase II: Desac_2612.
Step 2: 2,5-Diamino-6-(5-phospho-D-ribosylamino)pyrimidin-4(3H)-one <=> 5-Amino-6-(5'-phosphoribosylamino)uracil. 2,5-Diamino-6-(5-phospho-D-ribosylamino)pyrimidin-4(3H)-one + H2O <=> 5-Amino-6-(5'-phosphoribosylamino)uracil + Ammonia (R03459, EC 3.5.4.26). Catalysed by diaminohydroxyphosphoribosylaminopyrimidine deaminase / 5-amino-6-(5-phosphoribosylamino)uracil reductase: Desac_0560.
Step 3: 5-Amino-6-(5'-phosphoribosylamino)uracil <=> 5-Amino-6-(5'-phospho-D-ribitylamino)uracil. 5-Amino-6-(5'-phospho-D-ribitylamino)uracil + NADP+ <=> 5-Amino-6-(5'-phosphoribosylamino)uracil + NADPH + H+ (R03458, EC 1.1.1.193). Catalysed by diaminohydroxyphosphoribosylaminopyrimidine deaminase / 5-amino-6-(5-phosphoribosylamino)uracil reductase: Desac_0560.
Step 4: 5-Amino-6-(5'-phospho-D-ribitylamino)uracil <=> 5-Amino-6-(1-D-ribitylamino)uracil. Reaction R07280.
Step 5: New starting compound: D-Ribulose 5-phosphate <=> L-3,4-Dihydroxybutan-2-one 4-phosphate. D-Ribulose 5-phosphate <=> L-3,4-Dihydroxybutan-2-one 4-phosphate + Formate (R07281, EC 4.1.99.12). Catalysed by 3,4-dihydroxy 2-butanone 4-phosphate synthase / GTP cyclohydrolase II: Desac_2612.
Step 6: 5-Amino-6-(1-D-ribitylamino)uracil + L-3,4-Dihydroxybutan-2-one 4-phosphate <=> 6,7-Dimethyl-8-(D-ribityl)lumazine. 5-Amino-6-(1-D-ribitylamino)uracil + L-3,4-Dihydroxybutan-2-one 4-phosphate <=> 6,7-Dimethyl-8-(D-ribityl)lumazine + 2 H2O + Orthophosphate (R04457, EC 2.5.1.78). Catalysed by 6,7-dimethyl-8-ribityllumazine synthase: Desac_2611.
Step 7: 6,7-Dimethyl-8-(D-ribityl)lumazine <=> Riboflavin. 2 6,7-Dimethyl-8-(D-ribityl)lumazine <=> Riboflavin + 5-Amino-6-(1-D-ribitylamino)uracil (R00066, EC 2.5.1.9). Catalysed by riboflavin synthase: Desac_2613.
Step 8: Riboflavin <=> FMN. ATP + Riboflavin <=> ADP + FMN (R00549, EC 2.7.1.26). Catalysed by riboflavin kinase / FMN adenylyltransferase: Desac_2284.
Step 9: FMN <=> FAD. ATP + FMN <=> Diphosphate + FAD (R00161, EC 2.7.7.2). Catalysed by riboflavin kinase / FMN adenylyltransferase: Desac_2284.

Reaction sequence 9 (genes listed for only part of it)
Step 1: 5-Phospho-alpha-D-ribose 1-diphosphate <=> 1-(5-Phospho-D-ribosyl)-ATP. 1-(5-Phospho-D-ribosyl)-ATP + Diphosphate <=> ATP + 5-Phospho-alpha-D-ribose 1-diphosphate (R01071, EC 2.4.2.17). Catalysed by ATP phosphoribosyltransferase: Desac_1572.
Step 2: 1-(5-Phospho-D-ribosyl)-ATP <=> Phosphoribosyl-AMP. Reaction R04035.
Step 3: Phosphoribosyl-AMP <=> 5-(5-Phospho-D-ribosylaminoformimino)-1-(5-phosphoribosyl)-imidazole-4-carboxamide. Phosphoribosyl-AMP + H2O <=> 5-(5-Phospho-D-ribosylaminoformimino)-1-(5-phosphoribosyl)-imidazole-4-carboxamide (R04037, EC 3.5.4.19). Catalysed by phosphoribosyl-AMP cyclohydrolase: Desac_1571.
Step 4: 5-(5-Phospho-D-ribosylaminoformimino)-1-(5-phosphoribosyl)-imidazole-4-carboxamide <=> N-(5'-Phospho-D-1'-ribulosylformimino)-5-amino-1-(5''-phospho-D-ribosyl)-4-imidazolecarboxamide (R04640, EC 5.3.1.16). Catalysed by phosphoribosylformimino-5-aminoimidazole carboxamide ribotide isomerase: Desac_2262.
Step 5: N-(5'-Phospho-D-1'-ribulosylformimino)-5-amino-1-(5''-phospho-D-ribosyl)-4-imidazolecarboxamide <=> D-erythro-1-(Imidazol-4-yl)glycerol 3-phosphate. N-(5'-Phospho-D-1'-ribulosylformimino)-5-amino-1-(5''-phospho-D-ribosyl)-4-imidazolecarboxamide + L-Glutamine <=> D-erythro-1-(Imidazol-4-yl)glycerol 3-phosphate + 1-(5'-Phosphoribosyl)-5-amino-4-imidazolecarboxamide + L-Glutamate (R04558, EC 4.3.2.10). Catalysed by imidazole glycerol-phosphate synthase subunit HisF: Desac_0292, Desac_1884, Desac_2517; imidazole glycerol-phosphate synthase subunit HisH: Desac_0291, Desac_1883.
Step 6: D-erythro-1-(Imidazol-4-yl)glycerol 3-phosphate <=> 3-(Imidazol-4-yl)-2-oxopropyl phosphate. D-erythro-1-(Imidazol-4-yl)glycerol 3-phosphate <=> 3-(Imidazol-4-yl)-2-oxopropyl phosphate + H2O (R03457, EC 4.2.1.19). Catalysed by imidazoleglycerol-phosphate dehydratase: Desac_2811.
Step 7: 3-(Imidazol-4-yl)-2-oxopropyl phosphate <=> L-Histidinol phosphate. L-Histidinol phosphate + 2-Oxoglutarate <=> 3-(Imidazol-4-yl)-2-oxopropyl phosphate + L-Glutamate (R03243, EC 2.6.1.9). Catalysed by histidinol-phosphate aminotransferase: Desac_0022.
Step 8: L-Histidinol phosphate <=> L-Histidinol. Reaction R03013.
Step 9: L-Histidinol <=> L-Histidinal. L-Histidinol + NAD+ <=> L-Histidinal + NADH + H+ (R03012, EC 1.1.1.23). Catalysed by histidinol dehydrogenase: Desac_1416.
Step 10: L-Histidinal <=> L-Histidine. L-Histidinal + H2O + NAD+ <=> L-Histidine + NADH + H+ (R01163, EC 1.1.1.23). Catalysed by histidinol dehydrogenase: Desac_1416.

Reaction sequence 10 (genes listed for only part of it)
Step 1: D-Glyceraldehyde 3-phosphate + Pyruvate <=> 1-Deoxy-D-xylulose 5-phosphate. Pyruvate + D-Glyceraldehyde 3-phosphate <=> 1-Deoxy-D-xylulose 5-phosphate + CO2 (R05636, EC 2.2.1.7). Catalysed by 1-deoxy-D-xylulose-5-phosphate synthase: Desac_0689.
Step 2: 1-Deoxy-D-xylulose 5-phosphate <=> 2-C-Methyl-D-erythritol 4-phosphate. 2-C-Methyl-D-erythritol 4-phosphate + NADP+ <=> 1-Deoxy-D-xylulose 5-phosphate + NADPH + H+ (R05688, EC 1.1.1.267). Catalysed by 1-deoxy-D-xylulose-5-phosphate reductoisomerase: Desac_2913.
Step 3: 2-C-Methyl-D-erythritol 4-phosphate <=> 4-(Cytidine 5'-diphospho)-2-C-methyl-D-erythritol. 2-C-Methyl-D-erythritol 4-phosphate + CTP <=> 4-(Cytidine 5'-diphospho)-2-C-methyl-D-erythritol + Diphosphate (R05633, EC 2.7.7.60). Catalysed by 2-C-methyl-D-erythritol 4-phosphate cytidylyltransferase: Desac_2834.
Step 4: 4-(Cytidine 5'-diphospho)-2-C-methyl-D-erythritol <=> 2-Phospho-4-(cytidine 5'-diphospho)-2-C-methyl-D-erythritol. 4-(Cytidine 5'-diphospho)-2-C-methyl-D-erythritol + ATP <=> 2-Phospho-4-(cytidine 5'-diphospho)-2-C-methyl-D-erythritol + ADP (R05634, EC 2.7.1.148). Catalysed by 4-diphosphocytidyl-2-C-methyl-D-erythritol kinase: Desac_1280.
Step 5: 2-Phospho-4-(cytidine 5'-diphospho)-2-C-methyl-D-erythritol <=> 2-C-Methyl-D-erythritol 2,4-cyclodiphosphate. 2-Phospho-4-(cytidine 5'-diphospho)-2-C-methyl-D-erythritol <=> 2-C-Methyl-D-erythritol 2,4-cyclodiphosphate + CMP (R05637, EC 4.6.1.12). Catalysed by 2-C-methyl-D-erythritol 2,4-cyclodiphosphate synthase: Desac_2835.
Step 6: 2-C-Methyl-D-erythritol 2,4-cyclodiphosphate <=> 1-Hydroxy-2-methyl-2-butenyl 4-diphosphate. 2-C-Methyl-D-erythritol 2,4-cyclodiphosphate + 2 Reduced ferredoxin <=> 1-Hydroxy-2-methyl-2-butenyl 4-diphosphate + H2O + 2 Oxidized ferredoxin (R08689, EC 1.17.7.1). Catalysed by (E)-4-hydroxy-3-methylbut-2-enyl-diphosphate synthase: Desac_1610. Alternatively: 1-Hydroxy-2-methyl-2-butenyl 4-diphosphate + H2O + Oxidized flavodoxin <=> 2-C-Methyl-D-erythritol 2,4-cyclodiphosphate + Reduced flavodoxin (R10859, EC 1.17.7.3). Catalysed by (E)-4-hydroxy-3-methylbut-2-enyl-diphosphate synthase: Desac_1610.
Step 7: 1-Hydroxy-2-methyl-2-butenyl 4-diphosphate <=> Isopentenyl diphosphate. Reaction R05884.
Step 8: Isopentenyl diphosphate <=> Dimethylallyl diphosphate. Reaction R01123.

Reaction sequence 11 (genes listed for only part of it)
Step 1: L-Glutamyl-tRNA(Glu) <=> (S)-4-Amino-5-oxopentanoate. L-Glutamyl-tRNA(Glu) + NADPH + H+ <=> (S)-4-Amino-5-oxopentanoate + tRNA(Glu) + NADP+ (R04109, EC 1.2.1.70). Catalysed by glutamyl-tRNA reductase: Desac_2034.
Step 2: (S)-4-Amino-5-oxopentanoate <=> 5-Aminolevulinate. 5-Aminolevulinate <=> (S)-4-Amino-5-oxopentanoate (R02272, EC 5.4.3.8). Catalysed by glutamate-1-semialdehyde 2,1-aminomutase: Desac_2593.
Step 3: 5-Aminolevulinate <=> Porphobilinogen. 2 5-Aminolevulinate <=> Porphobilinogen + 2 H2O (R00036, EC 4.2.1.24). Catalysed by porphobilinogen synthase: Desac_0398.
Step 4: Porphobilinogen <=> Hydroxymethylbilane. 4 Porphobilinogen + H2O <=> Hydroxymethylbilane + 4 Ammonia (R00084, EC 2.5.1.61). Catalysed by hydroxymethylbilane synthase: Desac_0405.
Step 5: Hydroxymethylbilane <=> Uroporphyrinogen III. Hydroxymethylbilane <=> Uroporphyrinogen III + H2O (R03165, EC 4.2.1.75). Catalysed by uroporphyrinogen III methyltransferase / synthase: Desac_1868.
Step 6: Uroporphyrinogen III <=> Precorrin 2. 2 S-Adenosyl-L-methionine + Uroporphyrinogen III <=> 2 S-Adenosyl-L-homocysteine + Precorrin 2 (R03194, EC 2.1.1.107). Catalysed by uroporphyrin-III C-methyltransferase: Desac_0067, Desac_1230, Desac_1239, Desac_1754; uroporphyrinogen III methyltransferase / synthase: Desac_1868.
Step 7: Precorrin 2 <=> Sirohydrochlorin. Precorrin 2 + NAD+ <=> Sirohydrochlorin + NADH + H+ (R03947, EC 1.3.1.76). Catalysed by precorrin-2 dehydrogenase: Desac_2036.
Step 8: Sirohydrochlorin <=> Siroheme. Reaction R02864.

Reaction sequence 12 (genes listed for only part of it)
Step 1: L-Aspartate <=> 4-Phospho-L-aspartate. Reaction R00480 (Desac_2333), as in step 1 of reaction sequence 2.
Step 2: 4-Phospho-L-aspartate <=> L-Aspartate 4-semialdehyde. Reaction R02291 (Desac_2923), as in step 2 of reaction sequence 2.
Step 3: L-Aspartate 4-semialdehyde <=> L-Homoserine. L-Homoserine + NAD+ <=> L-Aspartate 4-semialdehyde + NADH + H+ (R01773, EC 1.1.1.3). Catalysed by homoserine dehydrogenase: Desac_2028. Alternatively: L-Homoserine + NADP+ <=> L-Aspartate 4-semialdehyde + NADPH + H+ (R01775, EC 1.1.1.3). Catalysed by homoserine dehydrogenase: Desac_2028.
Step 4: L-Homoserine <=> O-Phospho-L-homoserine. Reaction R01771.
Step 5: O-Phospho-L-homoserine <=> L-Threonine. O-Phospho-L-homoserine + H2O <=> L-Threonine + Orthophosphate (R01466, EC 4.2.3.1). Catalysed by threonine synthase: Desac_0331.

Reaction sequence 13 (genes listed for only part of it)
Step 1: D-Glucose 1-phosphate <=> ADP-glucose. ATP + D-Glucose 1-phosphate <=> Diphosphate + ADP-glucose (R00948, EC 2.7.7.27). Catalysed by glucose-1-phosphate adenylyltransferase: Desac_1589.
Step 2: ADP-glucose <=> Amylose. ADP-glucose + Amylose <=> ADP + Amylose (R02421, EC 2.4.1.21). Catalysed by starch synthase: Desac_1107, Desac_2412.
Step 3: Amylose <=> Starch (R02110, EC 2.4.1.18). Catalysed by 1,4-alpha-glucan branching enzyme: Desac_2709.
Step 4: Starch <=> Maltodextrin. Reaction R11261.
Step 5: Maltodextrin <=> 1-alpha-D-[(1->4)-alpha-D-Glucosyl](n-1)-alpha-D-glucopyranoside (R01824, EC 5.4.99.15). Catalysed by (1->4)-alpha-D-glucan 1-alpha-D-glucosylmutase: Desac_0214.
Step 6: 1-alpha-D-[(1->4)-alpha-D-Glucosyl](n-1)-alpha-D-glucopyranoside <=> alpha,alpha-Trehalose. 1-alpha-D-[(1->4)-alpha-D-Glucosyl](n-1)-alpha-D-glucopyranoside + H2O <=> alpha,alpha-Trehalose + Maltodextrin (R11256, EC 3.2.1.141). Catalysed by maltooligosyltrehalose trehalohydrolase: Desac_0216.

Reaction sequence 14 (genes listed for only part of it)
Step 1: Ammonia <=> L-Glutamine. ATP + L-Glutamate + Ammonia <=> ADP + Orthophosphate + L-Glutamine (R00253, EC 6.3.1.2). Catalysed by glutamine synthetase: Desac_1040.
Step 2: L-Glutamine <=> Carbamoyl phosphate. 2 ATP + L-Glutamine + HCO3- + H2O <=> 2 ADP + Orthophosphate + L-Glutamate + Carbamoyl phosphate (R00575, EC 6.3.5.5). Catalysed by carbamoyl-phosphate synthase large subunit: Desac_1050, Desac_2147; carbamoyl-phosphate synthase small subunit: Desac_1041.
Step 3: Carbamoyl phosphate <=> L-Citrulline. Carbamoyl phosphate + L-Ornithine <=> Orthophosphate + L-Citrulline (R01398, EC 2.1.3.3). Catalysed by ornithine carbamoyltransferase: Desac_2478.
Step 4: L-Citrulline <=> N-(L-Arginino)succinate. ATP + L-Citrulline + L-Aspartate <=> AMP + Diphosphate + N-(L-Arginino)succinate (R01954, EC 6.3.4.5). Catalysed by argininosuccinate synthase: Desac_2482.
Step 5: N-(L-Arginino)succinate <=> L-Arginine. N-(L-Arginino)succinate <=> Fumarate + L-Arginine (R01086, EC 4.3.2.1). Catalysed by argininosuccinate lyase: Desac_2485.
Step 6: L-Arginine <=> CO2 + Ammonia. Reaction R13308.

Reaction sequence 15 (genes listed for only part of it)
Step 1: L-Valine <=> 3-Methyl-2-oxobutanoic acid. Reaction R01214 (Desac_0224), as in step 5 of reaction sequence 1.
Step 2: 3-Methyl-2-oxobutanoic acid <=> 2-Dehydropantoate. Reaction R01226.
Step 3: 2-Dehydropantoate <=> (R)-Pantoate. (R)-Pantoate + NADP+ <=> 2-Dehydropantoate + NADPH + H+ (R02472, EC 1.1.1.169). Catalysed by 2-dehydropantoate 2-reductase: Desac_0003, Desac_1569.
Step 4: New starting compound: L-Aspartate <=> beta-Alanine. L-Aspartate <=> beta-Alanine + CO2 (R00489, EC 4.1.1.11). Catalysed by aspartate 1-decarboxylase: Desac_1397.
Step 5: (R)-Pantoate + beta-Alanine <=> Pantothenate. ATP + (R)-Pantoate + beta-Alanine <=> AMP + Diphosphate + Pantothenate (R02473, EC 6.3.2.1). Catalysed by pantoate--beta-alanine ligase: Desac_1398.

Reaction sequence 16
Step 1: Dimethylallyl diphosphate + Isopentenyl diphosphate <=> Geranyl diphosphate. Dimethylallyl diphosphate + Isopentenyl diphosphate <=> Diphosphate + Geranyl diphosphate (R01658, EC 2.5.1.1). Catalysed by geranylgeranyl diphosphate synthase, type II: Desac_0688.
Step 2: Geranyl diphosphate + Isopentenyl diphosphate <=> trans,trans-Farnesyl diphosphate. Geranyl diphosphate + Isopentenyl diphosphate <=> Diphosphate + trans,trans-Farnesyl diphosphate (R02003, EC 2.5.1.10). Catalysed by geranylgeranyl diphosphate synthase, type II: Desac_0688.
Step 3: trans,trans-Farnesyl diphosphate + Isopentenyl diphosphate <=> Geranylgeranyl diphosphate. trans,trans-Farnesyl diphosphate + Isopentenyl diphosphate <=> Diphosphate + Geranylgeranyl diphosphate (R02061, EC 2.5.1.29). Catalysed by geranylgeranyl diphosphate synthase, type II: Desac_0688.

Further reactions
* trans-Anhydromevalonate 5-phosphate <=> Isopentenyl phosphate. trans-Anhydromevalonate 5-phosphate <=> Isopentenyl phosphate + CO2 (R12895, EC 4.1.1.126). Catalysed by flavin prenyltransferase: Desac_2362.
* L-Glutamate <=> L-Glutamyl-tRNA(Glu). tRNA(Glu) + L-Glutamate + ATP <=> L-Glutamyl-tRNA(Glu) + Diphosphate + AMP (R05578, EC 6.1.1.17). Catalysed by glutamyl-tRNA synthetase: Desac_1683.
* Glycolate + Oxygen <=> Glyoxylate + Hydrogen peroxide (R00475, EC 1.1.3.15). Catalysed by glycolate dehydrogenase FAD-linked subunit: Desac_0638; glycolate dehydrogenase iron-sulfur subunit: Desac_0637.
* Hydrogen peroxide <=> Oxygen. 2 Hydrogen peroxide <=> Oxygen + 2 H2O (R00009, EC 1.11.1.6). Catalysed by catalase: Desac_1168.
* Glycine <=> L-Serine. 5,10-Methylenetetrahydrofolate + Glycine + H2O <=> Tetrahydrofolate + L-Serine (R00945, EC 2.1.2.1). Catalysed by glycine hydroxymethyltransferase: Desac_0555.
* Glycine <=> Ammonia. Glycine + Tetrahydrofolate + NAD+ <=> 5,10-Methylenetetrahydrofolate + Ammonia + CO2 + NADH + H+ (R01221, EC 1.4.1.27). Catalysed by glycine cleavage system H protein: Desac_2560.
* 1,4-Dihydroxy-2-naphthoate + all-trans-Polyprenyl diphosphate <=> Demethylmenaquinol. all-trans-Polyprenyl diphosphate + 1,4-Dihydroxy-2-naphthoate <=> Demethylmenaquinol + Diphosphate + CO2 (R10757, EC 2.5.1.74). Catalysed by 1,4-dihydroxy-2-naphthoate polyprenyltransferase: Desac_2443.
* Demethylmenaquinol <=> Menaquinol. Demethylmenaquinol + S-Adenosyl-L-methionine <=> Menaquinol + S-Adenosyl-L-homocysteine (R09736, EC 2.1.1.163). Catalysed by demethylmenaquinone methyltransferase / 2-methoxy-6-polyprenyl-1,4-benzoquinol methylase: Desac_2277.
* 4-Hydroxybenzoate + all-trans-Polyprenyl diphosphate <=> 4-Hydroxy-3-polyprenylbenzoate. all-trans-Polyprenyl diphosphate + 4-Hydroxybenzoate <=> 4-Hydroxy-3-polyprenylbenzoate + Diphosphate (R05000, EC 2.5.1.39). Catalysed by 4-hydroxybenzoate polyprenyltransferase: Desac_1405.
* 4-Hydroxy-3-polyprenylbenzoate <=> 2-Polyprenylphenol. 2-Polyprenylphenol + CO2 <=> 4-Hydroxy-3-polyprenylbenzoate (R04985, EC 4.1.1.98). Catalysed by 4-hydroxy-3-polyprenylbenzoate decarboxylase: Desac_1406; flavin prenyltransferase: Desac_2362.
* 2-Methoxy-6-all-trans-polyprenyl-1,4-benzoquinol <=> 5-Methoxy-2-methyl-3-(all-trans-polyprenyl)benzene-1,4-diol. S-Adenosyl-L-methionine + 2-Methoxy-6-all-trans-polyprenyl-1,4-benzoquinol <=> S-Adenosyl-L-homocysteine + 5-Methoxy-2-methyl-3-(all-trans-polyprenyl)benzene-1,4-diol (R09737, EC 2.1.1.201). Catalysed by demethylmenaquinone methyltransferase / 2-methoxy-6-polyprenyl-1,4-benzoquinol methylase: Desac_2277.
* D-Mannose 6-phosphate <=> D-Mannose 1-phosphate (R01818, EC 5.4.2.8). Catalysed by mannose-1-phosphate guanylyltransferase / phosphomannomutase: Desac_0098.
* D-Mannose 1-phosphate <=> GDP-mannose. GTP + D-Mannose 1-phosphate <=> Diphosphate + GDP-mannose (R00885, EC 2.7.7.13). Catalysed by mannose-1-phosphate guanylyltransferase: Desac_1514; mannose-1-phosphate guanylyltransferase / phosphomannomutase: Desac_0098.
* Anthranilate <=> Anthraniloyl-CoA. ATP + Anthranilate + CoA <=> AMP + Diphosphate + Anthraniloyl-CoA (R00982, EC 6.2.1.32). Catalysed by 2-aminobenzoate-CoA ligase: Desac_1263.
* Anthraniloyl-CoA <=> 2-Methylquinolin-4-ol. Anthraniloyl-CoA + 2 Malonyl-CoA <=> 2-Methylquinolin-4-ol + 3 CO2 + 3 CoA (R12049, EC 2.3.1.-). Catalysed by acyl carrier protein: Desac_0552.
* Indoleglycerol phosphate <=> Indole. Indoleglycerol phosphate <=> Indole + D-Glyceraldehyde 3-phosphate (R02340, EC 4.2.1.20). Catalysed by tryptophan synthase alpha chain: Desac_2681; tryptophan synthase beta chain: Desac_2680; tryptophan synthase beta chain: Desac_0739.
* L-Methionine <=> S-Adenosyl-L-methionine. Orthophosphate + Diphosphate + S-Adenosyl-L-methionine <=> ATP + L-Methionine + H2O (R00177, EC 2.5.1.6). Catalysed by S-adenosylmethionine synthetase: Desac_0208, Desac_1395.
* Phosphoenolpyruvate <=> 3-Phosphonopyruvate (R00661, EC 5.4.2.9). Catalysed by phosphoenolpyruvate phosphomutase: Desac_2268.
* 3-Phosphonopyruvate <=> Phosphonoacetaldehyde. 3-Phosphonopyruvate <=> Phosphonoacetaldehyde + CO2 (R04053, EC 4.1.1.82). Catalysed by phosphonopyruvate decarboxylase: Desac_2269.

Name of this pathway: Biosynthesis of secondary metabolites - Desulfobacca acetoxidans
KEGG pathway dao01110
Class: Pathway map
